Purine metabolism in Fructilactobacillus fructivorans
Subsystem of Lactobacillus fructivorans KCTC 3543 (Tjmoutinho/Lactobacillus), a genome-scale metabolic model of Fructilactobacillus fructivorans. It holds 33 reactions and 26 genes.
The model file names no subsystems; reactions are grouped by the subsystem or pathway that their identifiers have in BiGG, VMH, KEGG or MetaCyc, so a group may be only a fragment of its pathway.

- H2O + ATP => ADP + Phosphate + H+ in the cytosol. ATP phosphohydrolase (protein-secreting) (EC 3.6.1.15, 3.6.1.3, 3.6.1.5), encoded by 941770_._3_._peg_._1066 or 941770_._3_._peg_._1226.
- H2O + Guanosine 3',5'-bis(diphosphate) => PPi + GDP in the cytosol. guanosine-3',5'-bis(diphosphate) 3'-diphosphohydrolase (EC 3.1.7.2), encoded by 941770_._3_._peg_._138.
- ATP + AMP + H+ <=> 2 ADP in the cytosol. ATP:AMP phosphotransferase (EC 2.7.4.3), encoded by 941770_._3_._peg_._1127.
- ATP + Deoxyguanosine <=> ADP + H+ + dGMP in the cytosol. ATP:deoxyguanosine 5'-phosphotransferase (EC 2.7.1.113), encoded by ((941770_._3_._peg_._1092 or 941770_._3_._peg_._393) and (941770_._3_._peg_._1092 or 941770_._3_._peg_._393)) or (941770_._3_._peg_._1092 or 941770_._3_._peg_._393).
- ATP + H+ + dGMP <=> ADP + dGDP in the cytosol. ATP:(d)GMP phosphotransferase (EC 2.7.4.12, 2.7.4.8), encoded by 941770_._3_._peg_._262 or 941770_._3_._peg_._262.
- H2O + Adenosine <=> D-Ribose + Adenine in the cytosol. Adenosine ribohydrolase (EC 3.2.2.1, 3.2.2.7, 3.2.2.8), encoded by 941770_._3_._peg_._1292.
- H2O + Xanthosine <=> D-Ribose + XAN in the cytosol. Xanthosine ribohydrolase (EC 3.2.2.1, 3.2.2.8), encoded by 941770_._3_._peg_._1292.
- H2O + Inosine <=> D-Ribose + HYXN in the cytosol. Inosine ribohydrolase (EC 3.2.2.1, 3.2.2.2, 3.2.2.8), encoded by 941770_._3_._peg_._1292.
- H2O + Guanosine <=> D-Ribose + Guanine in the cytosol. Guanosine ribohydrolase (EC 3.2.2.1, 3.2.2.8), encoded by 941770_._3_._peg_._1292.
- PRPP + Guanine => PPi + H+ + GMP in the cytosol. GMP:diphosphate 5-phospho-alpha-D-ribosyltransferase (EC 2.4.2.22, 2.4.2.7, 2.4.2.8), encoded by 941770_._3_._peg_._1183.
- NADPH + 2 H+ + GMP => NADP + NH3 + IMP in the cytosol. inosine-5'-phosphate:NADP+ oxidoreductase (aminating) (EC 1.6.6.8, 1.7.1.7), encoded by 941770_._3_._peg_._725.
- GTP + L-Aspartate + IMP => Phosphate + GDP + 2 H+ + Adenylosuccinate in the cytosol. IMP:L-aspartate ligase (GDP-forming) (EC 6.3.4.4), encoded by 941770_._3_._peg_._987.
- Adenylosuccinate <=> AMP + Fumarate in the cytosol. N6-(1,2-dicarboxyethyl)AMP AMP-lyase (fumarate-forming) (EC 4.3.2.2), encoded by 941770_._3_._peg_._989 or 941770_._3_._peg_._989.
- SAICAR <=> H+ + Fumarate + AICAR in the cytosol. 1-(5'-Phosphoribosyl)-5-amino-4-(N-succinocarboxamide)-imidazole AMP-lyase (EC 4.3.2.2), encoded by 941770_._3_._peg_._989 or 941770_._3_._peg_._989.
- H2O + NAD + IMP <=> NADH + H+ + XMP in the cytosol. IMP:NAD+ oxidoreductase (EC 1.1.1.205), encoded by 941770_._3_._peg_._841.
- H2O + ATP + L-Glutamine + XMP => PPi + AMP + L-Glutamate + 3 H+ + GMP in the cytosol. Xanthosine-5'-phosphate:L-glutamine amido-ligase (AMP-forming) (EC 6.3.5.2), no gene assigned.
- ATP + H+ + GMP <=> ADP + GDP in the cytosol. ATP:GMP phosphotransferase (EC 2.7.4.8), encoded by 941770_._3_._peg_._262 or 941770_._3_._peg_._262.
- PRPP + HYXN => PPi + H+ + IMP in the cytosol. IMP:diphosphate phospho-D-ribosyltransferase (EC 2.4.2.8), encoded by 941770_._3_._peg_._1183.
- PRPP + XAN => PPi + H+ + XMP in the cytosol. XMP:pyrophosphate phosphoribosyltransferase (EC 2.4.2.22, 2.4.2.8), encoded by 941770_._3_._peg_._1183 or 941770_._3_._peg_._1100.
- H2O + H+ + Adenine => NH3 + HYXN in the cytosol. Adenine aminohydrolase (EC 3.5.4.2), encoded by 941770_._3_._peg_._463.
- PRPP + Adenine => PPi + AMP + H+ in the cytosol. AMP:diphosphate phospho-D-ribosyltransferase (EC 2.4.2.7, 2.4.2.8), encoded by 941770_._3_._peg_._78.
- H2O + ADPribose => AMP + 2 H+ + ribose-5-phosphate in the cytosol. ADPribose ribophosphohydrolase (EC 3.6.1.-, 3.6.1.13, 3.6.1.21), encoded by 941770_._3_._peg_._33.
- ATP + Deoxyadenosine <=> ADP + H+ + dAMP in the cytosol. ATP:deoxyadenosine 5'-phosphotransferase (EC 2.7.1.76), encoded by (941770_._3_._peg_._1092 or 941770_._3_._peg_._393) and (941770_._3_._peg_._1092 or 941770_._3_._peg_._393).
- ATP + H+ + dAMP <=> ADP + dADP in the cytosol. ATP:dAMP phosphotransferase (EC 2.7.4.11, 2.7.4.3), encoded by 941770_._3_._peg_._1127.
- ADP + trdrd => H2O + dADP + trdox in the cytosol. 2'-Deoxyadenosine 5'-diphosphate:oxidized-thioredoxin 2'-oxidoreductase (EC 1.17.4.1), encoded by 941770_._3_._peg_._1319 and 941770_._3_._peg_._442 and 941770_._3_._peg_._443.
- ATP + GTP <=> AMP + 2 H+ + Guanosine 5'-triphosphate,3'-diphosphate in the cytosol. ATP:GTP 3'-diphosphotransferase (EC 2.7.6.5), encoded by 941770_._3_._peg_._138 or 941770_._3_._peg_._8.
- H2O + 2',3'-Cyclic AMP => H+ + 3'-AMP in the cytosol. 2',3'-Cyclic AMP 3'-nucleotidohydrolase (EC 3.1.4.16), encoded by 941770_._3_._peg_._1295 or 941770_._3_._peg_._1351.
- H2O + 2',3'-Cyclic GMP => H+ + Gp in the cytosol. 2',3'-Cyclic GMP 3'-nucleotidohydrolase (EC 3.1.4.16), encoded by 941770_._3_._peg_._1295 or 941770_._3_._peg_._1351.
- ATP + Adenosine <=> ADP + AMP + H+ in the cytosol. ATP:adenosine 5'-phosphotransferase (EC 2.7.1.20, 2.7.1.74), encoded by 941770_._3_._peg_._313.
- GDP + trdrd => H2O + dGDP + trdox in the cytosol. 2'-Deoxyguanosine 5'-diphosphate:oxidized-thioredoxin 2'-oxidoreductase (EC 1.17.4.1), encoded by 941770_._3_._peg_._1319 and 941770_._3_._peg_._442 and 941770_._3_._peg_._443.
- ATP + CO2 + NH3 <=> ADP + 2 H+ + Carbamoylphosphate in the cytosol. ATP:carbamate phosphotransferase (EC 2.7.2.2), encoded by 941770_._3_._peg_._751.
- H2O + 5-Hydroxyisourate => H+ + 5-Hydroxy-2-oxo-4-ureido-2,5-dihydro-1H-imidazole-5-carboxylate in the cytosol. 5-Hydroxyisourate amidohydrolase (EC 3.5.2.17), encoded by 941770_._3_._peg_._802.
- 5-Hydroxy-2-oxo-4-ureido-2,5-dihydro-1H-imidazole-5-carboxylate => CO2 + (R)-Allantoin in the cytosol. rxn04457, no gene assigned.

Genes: 941770_._3_._peg_._1183, 941770_._3_._peg_._1066, 941770_._3_._peg_._1226, 941770_._3_._peg_._989, 941770_._3_._peg_._138, 941770_._3_._peg_._725, 941770_._3_._peg_._1127, 941770_._3_._peg_._463, 941770_._3_._peg_._1092, 941770_._3_._peg_._393, 941770_._3_._peg_._1292, 941770_._3_._peg_._78, 941770_._3_._peg_._987, 941770_._3_._peg_._262, 941770_._3_._peg_._1100, 941770_._3_._peg_._33, 941770_._3_._peg_._1319, 941770_._3_._peg_._442, 941770_._3_._peg_._443, 941770_._3_._peg_._8, 941770_._3_._peg_._1295, 941770_._3_._peg_._1351, 941770_._3_._peg_._841, 941770_._3_._peg_._313, 941770_._3_._peg_._751, 941770_._3_._peg_._802